AGORA2 Escherichia coli KTE44: Cholesterol metabolism
Organism: Escherichia coli KTE44
4 reactions and 3 genes.

- Dimethylallyl diphosphate + Isopentenyl diphosphate -> Geranyl diphosphate + Diphosphate in the cytosol. Dimethylallyltranstransferase (EC 2.5.1.1), encoded by unknown genes and WGI_RS03815 and WGI_RS19755. Rhea 22411; KEGG R01658; MetaNetX MNXR97512.
- Geranyl diphosphate + Isopentenyl diphosphate -> Farnesyl diphosphate + Diphosphate in the cytosol. Geranyltranstransferase (EC 2.5.1.10), encoded by (WGI_RS03815 and unknown genes and WGI_RS19755) or WGI_RS19755. Rhea 19364; KEGG R02003; MetaNetX MNXR99634.
- Farnesyl diphosphate + Isopentenyl diphosphate -> 2-trans,6-trans,10-trans-geranylgeranyl diphosphate(3-) + Diphosphate in the cytosol. Farnesyltranstransferase (EC 2.5.1.29), encoded by WGI_RS03815. MetaNetX MNXR55435.
- Farnesyl diphosphate + Isopentenyl diphosphate -> Diphosphate + trans,trans,cis-Geranylgeranyl diphosphate in the cytosol. Farnesyltranstransferase (Trans, Trans, Cis-Geranylgeranyl Diphosphate-Generating) (EC 2.5.1.-), encoded by WGI_RS21190. MetaNetX MNXR99666.